One subsystem of ArabidopsisJuvenileLeafModel (emilpaulitz/PCM), a genome-scale metabolic model of Arabidopsis thaliana: 3 reactions and 5 genes.

1. Citrate (si)-synthase, EC 2.3.3.1
   H2O + oxaloacetate + acetyl-CoA <-> citrate + coenzyme A  (mitochondrion)
   Genes: ATCS [AT2G44350] or CSY2 [AT3G58750] or CSY1 [AT3G58740] or CSY5 [AT3G60100] or CSY3 [AT2G42790]

2. Citrate (si)-synthase, EC 2.3.3.1
   H2O + acetyl-CoA + oxaloacetate <-> citrate + coenzyme A  (plastid)
   Genes: ATCS [AT2G44350] or CSY2 [AT3G58750] or CSY1 [AT3G58740] or CSY5 [AT3G60100] or CSY3 [AT2G42790]

3. Citrate (si)-synthase, EC 2.3.3.1
   oxaloacetate + H2O + acetyl-CoA <-> coenzyme A + citrate  (peroxisome)
   Genes: ATCS [AT2G44350] or CSY2 [AT3G58750] or CSY1 [AT3G58740] or CSY5 [AT3G60100] or CSY3 [AT2G42790]

Genes: ATCS, CSY2, CSY1, CSY5, CSY3

Subsystem: Citrate cycle (TCA cycle)/Glyoxylate and dicarboxylate metabolism/Biosynthesis of phenylpropanoids/Biosynthesis of terpenoids and steroids/Biosynthesis of alkaloids derived from shikimate pathway/Biosynthesis of alkaloids derived from ornithine, lysine and nicotinic acid/Biosynthesis of alkaloids derived from histidine and purine/Biosynthesis of alkaloids derived from terpenoid and polyketide